One subsystem of AGORA2 Klebsiella pneumoniae VAKPC297, a genome-scale metabolic model of Klebsiella pneumoniae VAKPC297, version 2.01: 18 reactions and 44 genes.
Reactions are grouped by the subsystem they have in other AGORA2 strains.

1. ADP:alpha-D-aldose-1-phosphate adenylyltransferase
   ADP + beta-L-Aldose 1-phosphate ⇌ ADP-aldose + hydrogenphosphate  (cytoplasm)
   Genes: WP_002915159.1

2. Amide hydrolase
   Amide + Water ⇌ R total + Ammonium  (cytoplasm)
   Genes: WP_002883011.1 or HK45_RS00580 or HK45_RS22255

3. cyclic 2,3-diphosphoglycerate synthase
   2,3-bisphosphonato-D-glycerate(5-) + ATP + proton ⇌ ADP + Cyclic 2,3-bisphospho-D-glycerate + hydrogenphosphate  (cytoplasm)
   Genes: WP_002915113.1 or HK45_RS07065

4. D-Glyceraldehyde 3-phosphate phosphatase
   L-arginine + Glyceraldehyde 3-phosphate ⇌ proton + L-N2-(2-Carboxyethyl)arginine + hydrogenphosphate  (cytoplasm)
   Genes: WP_002918382.1 or HK45_RS25435

5. Carboxylic Acid Dissociation, EC 4.2.1.1
   Carbon dioxide + Water ⇌ proton + Bicarbonate  (cytoplasm)
   Genes: HK45_RS23795 or WP_002907811.1 or HK45_RS16305 or WP_004152196.1 or HK45_RS20690 or WP_004152949.1 or WP_002888821.1

6. Peptidylproline Cis-Trans-Isomerase, EC 5.2.1.8
   Peptidylproline-(Omega=0) ⇌ Peptidylproline-(Omega=180)  (cytoplasm)
   Genes: WP_002920140.1 or WP_002891856.1

7. Aminoacyl-tRNA Aminoacylhydrolase, EC 3.1.1.29
   N-Substituted-Aminoacyl-tRNA + Water → N-Substituted-Amino-Acid + tRNA  (cytoplasm)
   Genes: HK45_RS21325

8. Peptide-L-Aspartate, 2-Oxoglutarate:Oxygen Oxidoreductase (3-Hydroxylating), EC 1.14.11.16
   Peptide-L-Aspartate + 2-Oxoglutarate + O2 → Peptide-3-Hydroxy-L-Aspartate + Carbon dioxide + Succinate  (cytoplasm)
   Genes: WP_004188912.1

9. GTP:5-Hydroxy-L-Lysine O-Phosphotransferase, EC 2.7.1.81
   GTP + erythro-5-hydroxy-L-lysinium(1+) ⇌ 5-phosphonooxy-L-lysine + GDP  (cytoplasm)
   Genes: WP_002913833.1

10. 2-Oxo-acid carboxy-lyase
   2-Oxocarboxylate + proton ⇌ Aldehyde + Carbon dioxide  (cytoplasm)
   Genes: HK45_RS26570

11. primary_alcohol:NAD+ oxidoreductase
   Primary alcohol + Nicotinamide adenine dinucleotide ⇌ Aldehyde + proton + Nicotinamide adenine dinucleotide - reduced  (cytoplasm)
   Genes: HK45_RS05535 or HK45_RS0127465 or WP_002901258.1 or HK45_RS03680 or WP_004151585.1 or HK45_RS07760 or HK45_RS10125 or WP_002901714.1 or WP_002886990.1 or WP_002904422.1 or WP_004151164.1 or HK45_RS23805 or WP_004151427.1 or HK45_RS22025 or WP_020314595.1

12. alcohol:NAD+ oxidoreductase
   2-Hydroxymethylnaphthalene + Nicotinamide adenine dinucleotide ⇌ 2-Naphthaldehyde + proton + Nicotinamide adenine dinucleotide - reduced  (cytoplasm)
   Genes: WP_004151585.1 or HK45_RS10125 or HK45_RS07760 or WP_002886990.1 or WP_002901714.1 or HK45_RS05535 or HK45_RS0127465 or WP_002901258.1 or HK45_RS03680 or WP_004151164.1 or WP_004151427.1 or HK45_RS22025 or HK45_RS23805 or WP_020314595.1 or WP_002904422.1

13. alcohol:NAD+ oxidoreductase
   1-Hydroxymethylnaphthalene + Nicotinamide adenine dinucleotide ⇌ 1-Naphthaldehyde + proton + Nicotinamide adenine dinucleotide - reduced  (cytoplasm)
   Genes: HK45_RS03680 or WP_002901258.1 or HK45_RS0127465 or HK45_RS05535 or WP_002886990.1 or WP_002901714.1 or HK45_RS10125 or HK45_RS07760 or WP_004151585.1 or WP_002904422.1 or WP_020314595.1 or HK45_RS22025 or WP_004151427.1 or HK45_RS23805 or WP_004151164.1

14. Orthophosphoric-monoester phosphohydrolase (alkaline optimum)
   Water + Phosphate monoester ⇌ proton + alcohol + hydrogenphosphate  (cytoplasm)
   Genes: WP_002895889.1 or WP_004151530.1

15. NAD+:peptide-diphthamide N-(ADP-D-ribosyl)transferase
   Nicotinamide adenine dinucleotide + Peptide diphthamide ⇌ proton + Nicotinamide + Peptide N-(ADP-D-ribosyl)diphthamide  (cytoplasm)
   Genes: WP_002887787.1 or HK45_RS17795

16. [Acetyl-CoA carboxylase] phosphate phosphohydrolase
   [Acetyl-CoA carboxylase] phosphate + Water ⇌ [Acetyl-CoA carboxylase] + proton + hydrogenphosphate  (cytoplasm)
   Genes: WP_004152837.1

17. Peroxidase (Multiple Substrates), EC 1.11.1.21, 1.11.1.6, 1.11.1.7
   Hydrogen peroxide + methanol → formaldehyde + 2 Water  (cytoplasm)
   Genes: HK45_RS07645 or HK45_RS21030 or WP_002898921.1 or HK45_RS07645

18. Secondary_alcohol:NAD+ oxidoreductase
   Secondary alcohol + Nicotinamide adenine dinucleotide ⇌ proton + Ketone + Nicotinamide adenine dinucleotide - reduced  (cytoplasm)
   Genes: WP_020314595.1 or WP_004151427.1 or HK45_RS23805 or HK45_RS22025 or WP_004151164.1 or WP_002904422.1 or WP_002886990.1 or WP_002901714.1 or HK45_RS10125 or HK45_RS07760 or WP_004151585.1 or WP_002901258.1 or HK45_RS03680 or HK45_RS0127465 or HK45_RS05535

Subsystem: Miscellaneous